De Novo Triacylglycerol Biosynthesis TG(18:1(11Z)/22:0/22:1(13Z)) (SMP0021748, PW022623)

Organism: Homo sapiens
Category: Metabolite Pathway / Metabolic

Summary:
A triglyceride (TG, triacylglycerol, TAG, or triacylglyceride) is an ester derived from glycerol and three fatty acids. Triglycerides are the main constituents of body fat in humans and other animals, as well as vegetable fat. They are also present in the blood to enable the bidirectional transference of adipose fat and blood glucose from the liver, and are a major component of human skin oils. (Wikipedia) De novo biosynthesis of triglycerides is also known as the phosphatidic acid pathway, and it is mainly associated with the liver and adipose tissue. All membrane-localized enzymes are coloured dark green in the image. First, dihydroxyacetone phosphate (or glycerone phosphate) from glycolysis is used by the cytosolic enzyme glycerol-3-phosphate dehydrogenase [NAD(+)] to synthesize sn-glycerol 3-phosphate. Second, the mitochondrial outer membrane enzyme glycerol-3-phosphate acyltransferase esterifies an acyl-group to the sn-1 position of sn-glycerol 3-phosphate to form 1-acyl-sn-glycerol 3-phosphate (lysophosphatidic acid or LPA). The next three steps are localized to the endoplasmic reticulum membrane. The enzyme 1-acyl-sn-glycerol-3-phosphate acyltransferase converts LPA into phosphatidic acid (1,2-diacyl-sn-glycerol 3-phosphate) by esterifying an acyl-group to the sn-2 position of the glycerol backbone. Next, magnesium-dependent phosphatidate phosphatase catalyzes the conversion of phosphatidic acid into diacylglycerol. Last, the enzyme diacylglycerol O-acyltransferase synthesizes triacylglycerol from diacylglycerol and a fatty acyl-CoA.

Proteins:
Glycerol-3-phosphate acyltransferase 1, mitochondrial (GPAM, Q9HCL2); Glycerol-3-phosphate dehydrogenase [NAD(+)], cytoplasmic (GPD1, P21695); 1-acyl-sn-glycerol-3-phosphate acyltransferase alpha (AGPAT1, Q99943); Diacylglycerol O-acyltransferase 1 (DGAT1, O75907); Phosphatidate phosphatase LPIN1 (LPIN1, Q14693)

Metabolites:
Coenzyme A; DG(18:1(11Z)/22:0/0:0); Dihydroxyacetone phosphate; Docosanoyl-CoA; Erucoyl-CoA; Glycerol 3-phosphate; Hydrogen Ion; LPA(18:1(11Z)/0:0); NAD; NADH; PA(18:1(11Z)/22:0); Phosphate; TG(18:1(11Z)/22:0/22:1(13Z)); Water; cis-Vaccenoyl-CoA

Steps:
1. NADH + Dihydroxyacetone phosphate + Hydrogen Ion => NAD + Glycerol 3-phosphate; catalysed by Glycerol-3-phosphate dehydrogenase [NAD(+)], cytoplasmic (GPD1)
2. Glycerol 3-phosphate + cis-Vaccenoyl-CoA => Coenzyme A + LPA(18:1(11Z)/0:0); catalysed by Glycerol-3-phosphate acyltransferase 1, mitochondrial (GPAM)
3. Docosanoyl-CoA + LPA(18:1(11Z)/0:0) => Coenzyme A + PA(18:1(11Z)/22:0); catalysed by 1-acyl-sn-glycerol-3-phosphate acyltransferase alpha (AGPAT1)
4. PA(18:1(11Z)/22:0) + Water => DG(18:1(11Z)/22:0/0:0) + Phosphate; catalysed by Phosphatidate phosphatase LPIN1 (LPIN1)
5. DG(18:1(11Z)/22:0/0:0) + Erucoyl-CoA => Coenzyme A + TG(18:1(11Z)/22:0/22:1(13Z)); catalysed by Diacylglycerol O-acyltransferase 1 (DGAT1)

Linked pathways:
Glycolysis via Dihydroxyacetone phosphate

References:
PMID 18238778, PMID 21873652, PMID 16214399, PMID 8944226, PMID 24549054, PMID 7772607, PMID 14702039, PMID 17974005